1207470.4 (emmamglass/PATHGENN): Selenocompound metabolism
Organism: Streptococcus pyogenes M1 476
5 reactions and 14 genes.
The model file names no subsystems; reactions are grouped by the subsystem or pathway that their identifiers have in BiGG, VMH, KEGG or MetaCyc, so a group may be only a fragment of its pathway.
Gene identifiers with a prefix, such as sphz:E3D81_00260, appear to be sequence matches in KEGG and can belong to other species.

1. Hydrogen selenide:NADP+ oxidoreductase (rxn32752_c), EC 1.8.1.-, 1.8.1.9
   Selenite + 3 NADPH + 4 H+ <-> Selenide + 3 H2O + 3 NADP  (cytosol)
   Genes: sphz:E3D81_00260 or spz:M5005_Spy1360 or taci:TDSAC_0959 or mhad:B586_16720 or bprc:D521_1445

2. methaneselenol:NADP+ oxidoreductase (rxn16213_c), EC 1.8.1.9
   Methylselenic acid + 2 NADPH + 3 H+ <-> Methaneselenol + 2 H2O + 2 NADP  (cytosol)
   Genes: sphz:E3D81_00260 or spz:M5005_Spy1360 or taci:TDSAC_0959 or mhad:B586_16720 or bprc:D521_1445

3. ATP:selenate adenylyltransferase (rxn23129_c), EC 2.7.7.4
   Selenate + ATP <-> PPi + Adenylylselenate  (cytosol)
   Genes: fer:FNB15_04195 or gur:Gura_3828 or rpe:RPE_1761 or bvl:BF3285c1_0489 or gao:A2G06_08380

4. Selenocystathionine L-homocysteine-lyase (deaminating) (rxn03379_c), EC 4.4.1.8
   Selenocystathionine + H2O <-> Selenohomocysteine + NH3 + Pyruvate  (cytosol)
   Genes: spym:M1GAS476_0186 or spi:MGAS10750_Spy0152 or fia:NA23_01565

5. 5-methyltetrahydropteroyltri-L-glutamate:L-selenohomocysteine Se-methyltransferase (rxn16206_c), EC 2.1.1.13, 2.1.1.14
   5-Methyltetrahydropteroyltri-L-glutamate + Selenohomocysteine <-> Tetrahydropteroyltri-L-glutamate + Selenomethionine  (cytosol)
   Genes: daa:AKL17_2636